One subsystem of Path2Models BMID000000142489, a genome-scale metabolic model of Eubacterium siraeum V10Sc8a: 1 reaction and 1 gene.
The model assigns no subsystems; reactions are grouped by the KEGG pathway of their KEGG reaction, so a group may be only a fragment of its pathway. Arrows are two-way because the pipeline did not curate directions.

reaction | equation | compartment | EC | gene rule | PMID
delta2-isopentenyl-diphosphate:tRNA isopentenyltransferase | Dimethylallyl diphosphate + polynucleotide <-> diphosphate(3-) + tRNA containing 6-isopentenyladenosine | intracellular | 2.5.1.75, 2.5.1.8 | ES1_11740 | -

Subsystem: Zeatin biosynthesis